De Novo Triacylglycerol Biosynthesis TG(24:1(15Z)/22:0/22:4(7Z,10Z,13Z,16Z)) (PW158018)

Organism: Bos taurus
Category: Metabolic
Propagated by homology from PW024722

Summary:
A triglyceride (TG, triacylglycerol, TAG, or triacylglyceride) is an ester derived from glycerol and three fatty acids. Triglycerides are the main constituents of body fat in humans and other animals, as well as vegetable fat. They are also present in the blood to enable the bidirectional transference of adipose fat and blood glucose from the liver, and are a major component of human skin oils. (Wikipedia) De novo biosynthesis of triglycerides is also known as the phosphatidic acid pathway, and it is mainly associated with the liver and adipose tissue. All membrane-localized enzymes are coloured dark green in the image. First, dihydroxyacetone phosphate (or glycerone phosphate) from glycolysis is used by the cytosolic enzyme glycerol-3-phosphate dehydrogenase [NAD(+)] to synthesize sn-glycerol 3-phosphate. Second, the mitochondrial outer membrane enzyme glycerol-3-phosphate acyltransferase esterifies an acyl-group to the sn-1 position of sn-glycerol 3-phosphate to form 1-acyl-sn-glycerol 3-phosphate (lysophosphatidic acid or LPA). The next three steps are localized to the endoplasmic reticulum membrane. The enzyme 1-acyl-sn-glycerol-3-phosphate acyltransferase converts LPA into phosphatidic acid (1,2-diacyl-sn-glycerol 3-phosphate) by esterifying an acyl-group to the sn-2 position of the glycerol backbone. Next, magnesium-dependent phosphatidate phosphatase catalyzes the conversion of phosphatidic acid into diacylglycerol. Last, the enzyme diacylglycerol O-acyltransferase synthesizes triacylglycerol from diacylglycerol and a fatty acyl-CoA.

Reactions among these elements:
1. Dihydroxyacetone phosphate + NADH => Glycerol 3-phosphate + NAD; catalyst: Glycerol-3-phosphate dehydrogenase [NAD(+)], cytoplasmic (GPD1)
2. Nervonoyl-CoA + Glycerol 3-phosphate => Coenzyme A + LysoPA(24:1(15Z)/0:0); catalyst: Glycerol-3-phosphate acyltransferase (GNPAT)
3. LysoPA(24:1(15Z)/0:0) + Docosanoyl-CoA => Coenzyme A + PA(24:1(15Z)/22:0); catalyst: 1-Acyl-sn-glycerol-3-phosphate acyltransferase
4. PA(24:1(15Z)/22:0) + Water => DG(24:1(15Z)/22:0/0:0) + Phosphate; catalyst: Phosphatidate phosphatase
5. DG(24:1(15Z)/22:0/0:0) + Adrenoyl-CoA => TG(24:1(15Z)/22:0/22:4(7Z,10Z,13Z,16Z)) + Coenzyme A; catalyst: Diacylglycerol O-acyltransferase

Proteins:
Glycerol-3-phosphate dehydrogenase [NAD(+)], cytoplasmic (GPD1, Q5EA88)

Metabolites:
Adrenoyl-CoA; Coenzyme A; DG(24:1(15Z)/22:0/0:0); Dihydroxyacetone phosphate; Docosanoyl-CoA; Glycerol 3-phosphate; Hydrogen Ion; LysoPA(24:1(15Z)/0:0); NAD; NADH; Nervonoyl-CoA; PA(24:1(15Z)/22:0); Phosphate; TG(24:1(15Z)/22:0/22:4(7Z,10Z,13Z,16Z)); Water